TCA cycle in an organism or community that the file does not name
Subsystem of SRR9205822.asm1 (Gibbons-Lab/2021_microbiome_course_data), a genome-scale metabolic model of an organism or community that the file does not name. It holds 5 reactions and 10 genes.
The model file names no subsystems; reactions are grouped by the subsystem or pathway that their identifiers have in BiGG, VMH, KEGG or MetaCyc, so a group may be only a fragment of its pathway.

1. FRD5, EC 1.3.99.1
   Fumarate + Menaquinol 6 -> Menaquinone 6 + Succinate  (cytosol)

2. 2-oxoglutarate synthase (rev), EC 1.2.7.3
   2-Oxoglutarate + CoA + Oxidized ferredoxin -> H+ + CO2 + Reduced ferredoxin + Succinyl-CoA  (cytosol)
   Genes: k141_38_22 and k141_38_23

3. Pyruvate carboxylase, EC 6.4.1.1
   ATP + Bicarbonate + Pyruvate -> ADP + H+ + Oxaloacetate + Phosphate  (cytosol)
   Genes: k141_12_4 or k141_63_312 or k141_71_185 or (k141_12_4 and k141_71_184) or (k141_63_312 and k141_63_313)

4. Pyruvate dehydrogenase (dihydrolipoamide dehydrogenase) reversible, EC 1.8.1.4
   Dihydrolipoamide + NAD+ -> H+ + Lipoamide + NADH  (cytosol)
   Genes: k141_71_190 or k141_71_70 or k141_83_64

5. Oxoglutarate dehydrogenase (lipoamide), EC 1.2.4.2
   2-Oxoglutarate + H+ + Lipoamide <-> CO2 + S Succinyldihydrolipoamide  (cytosol)